Carnobacterium_maltaromaticum_S41_bc36_testmultiplegenomes (TheMEMOLab/SalmonMicrobialGenomeAtlas_SMGA): Vitamin B2 metabolism
Organism: Carnobacterium maltaromaticum
5 reactions and 11 genes.

- ATP + GTP -> AMP + Guanosine 3-diphosphate 5-triphosphate + H+ in the cytosol. GTP diphosphokinase (EC 2.7.6.5), encoded by (Carnobacterium_maltaromaticum_S41_bc36__testmultiplegenomes.RAST.CDS.2059 or Carnobacterium_maltaromaticum_S41_bc36__testmultiplegenomes.RAST.CDS.2058 or Carnobacterium_maltaromaticum_S41_bc36__testmultiplegenomes.RAST.CDS.2060) or (Carnobacterium_maltaromaticum_S41_bc36__testmultiplegenomes.RAST.CDS.2684 or Carnobacterium_maltaromaticum_S41_bc36__testmultiplegenomes.RAST.CDS.2685).
- H2O + NMN -> phosphate + N-Ribosylnicotinamide in the cytosol. 5-Nucleotidase (dTMP) (EC 3.1.3.35, 3.1.3.5, 3.1.3.89), encoded by Carnobacterium_maltaromaticum_S41_bc36__testmultiplegenomes.RAST.CDS.210 or Carnobacterium_maltaromaticum_S41_bc36__testmultiplegenomes.RAST.CDS.4049 or Carnobacterium_maltaromaticum_S41_bc36__testmultiplegenomes.RAST.CDS.209 or Carnobacterium_maltaromaticum_S41_bc36__testmultiplegenomes.RAST.CDS.4048.
- ATP + Riboflavin -> ADP + FMN + H+ in the cytosol. Riboflavin Kinase (EC 2.7.1.26), encoded by Carnobacterium_maltaromaticum_S41_bc36__testmultiplegenomes.RAST.CDS.2176.
- ATP + FMN + H+ -> FAD + Diphosphate in the cytosol. FMN Adenylyltransferase (EC 2.7.7.2), encoded by Carnobacterium_maltaromaticum_S41_bc36__testmultiplegenomes.RAST.CDS.2176.
- FMN + H+ + NADPH -> Reduced FMN + NADP+ in the cytosol. FMN reductase (EC 1.5.1.-, 1.5.1.38, 1.5.1.39), encoded by Carnobacterium_maltaromaticum_S41_bc36__testmultiplegenomes.RAST.CDS.2051.

Genes: Carnobacterium_maltaromaticum_S41_bc36__testmultiplegenomes.RAST.CDS.2176, Carnobacterium_maltaromaticum_S41_bc36__testmultiplegenomes.RAST.CDS.2051, Carnobacterium_maltaromaticum_S41_bc36__testmultiplegenomes.RAST.CDS.2059, Carnobacterium_maltaromaticum_S41_bc36__testmultiplegenomes.RAST.CDS.2058, Carnobacterium_maltaromaticum_S41_bc36__testmultiplegenomes.RAST.CDS.2060, Carnobacterium_maltaromaticum_S41_bc36__testmultiplegenomes.RAST.CDS.2684, Carnobacterium_maltaromaticum_S41_bc36__testmultiplegenomes.RAST.CDS.2685, Carnobacterium_maltaromaticum_S41_bc36__testmultiplegenomes.RAST.CDS.210, Carnobacterium_maltaromaticum_S41_bc36__testmultiplegenomes.RAST.CDS.4049, Carnobacterium_maltaromaticum_S41_bc36__testmultiplegenomes.RAST.CDS.209, Carnobacterium_maltaromaticum_S41_bc36__testmultiplegenomes.RAST.CDS.4048